AGORA2 Salmonella enterica subsp enterica serovar Montevideo str 414877: Fatty acid oxidation
Organism: Salmonella enterica subsp enterica serovar Montevideo str 414877
19 reactions and 19 genes.

reaction | equation | compartment | EC | gene rule | PMID
acetyl-CoA C-acyltransferase (butanoyl-CoA) (r) | Acetyl-CoA + Butanoyl-CoA <=> 3-Oxohexanoyl-CoA + Coenzyme A | cytosol | 2.3.1.16 | (WP_000438785.1 or SEEM877_RS28145 or SEEM877_RS41840 or WP_001248130.1) or (SEEM877_RS28145 or SEEM877_RS41840 or WP_000665979.1 or SEEM877_RS32815) | -
acetyl-CoA C-acyltransferase (hexanoyl-CoA) (r) | Acetyl-CoA + Hexanoyl-CoA (n-C6:0CoA) <=> 3-Oxooctanoyl-CoA + Coenzyme A | cytosol | 2.3.1.16 | SEEM877_RS41840 or WP_001248130.1 or WP_000438785.1 or SEEM877_RS28145 | -
acetyl-CoA C-acyltransferase (octanoyl-CoA) (r) | Acetyl-CoA + Octanoyl-CoA (n-C8:0CoA) <=> 3-Oxodecanoyl-CoA + Coenzyme A | cytosol | 2.3.1.16 | WP_000438785.1 or SEEM877_RS28145 or WP_001248130.1 or SEEM877_RS41840 | -
acetyl-CoA C-acyltransferase (decanoyl-CoA) (r) | Acetyl-CoA + Decanoyl-CoA (n-C10:0CoA) <=> 3-Oxododecanoyl-CoA + Coenzyme A | cytosol | 2.3.1.16 | WP_000438785.1 or SEEM877_RS28145 or WP_001248130.1 or SEEM877_RS41840 | -
acetyl-CoA C-acyltransferase (dodecanoyl-CoA) (r) | Acetyl-CoA + Dodecanoyl-CoA (n-C12:0CoA) <=> 3-Oxotetradecanoyl-CoA + Coenzyme A | cytosol | 2.3.1.16 | WP_001248130.1 or SEEM877_RS41840 or WP_000438785.1 or SEEM877_RS28145 | -
acetyl-CoA C-acyltransferase (tetradecanoyl-CoA) (r) | Acetyl-CoA + Tetradecanoyl-CoA (n-C14:0CoA) <=> 3-oxopalmitoyl-CoA(4-) + Coenzyme A | cytosol | 2.3.1.16 | WP_000438785.1 or SEEM877_RS28145 or WP_001248130.1 or SEEM877_RS41840 | -
O-Acylcarnitine acylhydrolase | Water + O-Acylcarnitine <=> R total + L-Carnitine + proton | cytosol | - | SEEM877_RS40195 or WP_000815468.1 | -
Acylcoa Hydrolase, Cis, Cis-11, 14-Eicosadienoyl Coenzyme A | cis,cis-11,14-eicosadienoyl-CoA + Water => Coenzyme A + Cis,Cis-11,14-Eicosadienoic Acid + proton | cytosol | - | WP_000425498.1 or SEEM877_RS41460 | -
(13Z,16Z)-Docosadi-13,16-enoyl-CoA hydrolase | (13Z,16Z)-Docosadi-13,16-enoyl-CoA + Water <=> Coenzyme A + 13,16-Docosadienoic acid + 2 proton | cytosol | - | WP_000425498.1 or SEEM877_RS41460 | -
fatty-acyl-ACP hydrolase | Water + Octanoyl-ACP (n-C8:0ACP) => acyl carrier protein + proton + octanoate (n-C8:0) | cytosol | 3.1.2.21 | SEEM877_RS41460 or WP_000425498.1 | -
Acetyl Coenzyme A Acp Transacylase | acyl carrier protein + Acetyl-CoA <=> Acetyl-ACP + Coenzyme A | cytosol | 2.3.1.38 | SEEM877_RS23835 and SEEM877_RS23815 | -
fatty-acyl-ACP hydrolase | Decanoyl-ACP (n-C10:0ACP) + Water <=> acyl carrier protein + caprate + proton | cytosol | - | SEEM877_RS41460 or WP_000425498.1 | -
Malonyl Coenzyme A-Acp Transacylase | acyl carrier protein + Malonyl-CoA <=> Coenzyme A + Malonyl-[acyl-carrier protein] | cytosol | 2.3.1.85 | SEEM877_RS23820 | -
(3S)-3-Hydroxyacyl-CoA:NAD+ oxidoreductase | (S)-3-Hydroxyacyl-CoA + Nicotinamide adenine dinucleotide <=> 3-Oxoacyl-CoA + proton + Nicotinamide adenine dinucleotide - reduced | cytosol | - | SEEM877_RS41835 or SEEM877_RS28140 | -
Palmitoyl Coenzyme A Hydrolase | clupanodonyl CoA + Water => clupanodonic acid + Coenzyme A + proton | cytosol | 3.1.2.2 | WP_000425498.1 or SEEM877_RS41460 | -
Palmitoyl Coenzyme A Hydrolase | 11Z,14Z,17Z-Eicosatrienoyl Coenzyme A + Water => 11,14,17-Eicosatrienoic acid + Coenzyme A + proton | cytosol | 3.1.2.2 | WP_000425498.1 or SEEM877_RS41460 | -
Palmitoyl Coenzyme A Hydrolase | adrenyl coenzyme A + Water => adrenic acid + Coenzyme A + proton | cytosol | 3.1.2.2 | SEEM877_RS41460 or WP_000425498.1 | -
Palmitoyl-CoA:retinol O-acyltransferase | O2 + Palmitoyl-CoA (n-C16:0CoA) + All-trans-Retinol => Retinyl Palmitate + Coenzyme A + Water | cytosol | - | WP_000582934.1 or WP_000086692.1 or SEEM877_RS27900 | -
(5-Glutamyl)-Peptide:Amino-Acid 5-Glutamyltransferase Arachidonic Acid Metabolism | Water + leukotriene C4(2-) <=> L-glutamate + Leukotriene D4 | cytosol | 3.4.19.14 | WP_001113052.1 | -